Organism: Alistipes onderdonkii WAL 8169 = DSM 19147
Category: Metabolite Pathway / Metabolic
Propagated by homology from SMP0000903

Summary
The degradation of galactose, also known as Leloir pathway, requires 3 main enzymes once Beta-D-galactose has been converted to galactose through an Aldose-1-epimerase. These are: galactokinase , galactose-1-phosphate uridylyltransferase and UDP-glucose 4-epimerase. Beta-D-galactose can be uptaken from the environment through a galactose proton symporter. It can also be produced by lactose degradation involving a lactose permease to uptake lactose from the environment and a beta-galactosidase to turn lactose into Beta-D-galactose. Galactose is degraded through the following process: Beta-D-galactose is introduced into the cytoplasm through a galactose proton symporter, or it can be synthesized from an alpha lactose that is introduced into the cytoplasm through a lactose permease. Alpha lactose interacts with water through a beta-galactosidase resulting in a beta-D-glucose and beta-D-galactose. Beta-D-galactose is isomerized into D-galactose. D-Galactose undergoes phosphorylation through a galactokinase, hence producing galactose 1 phosphate. On the other side of the pathway, a gluose-1-phosphate (product of the interaction of alpha-D-glucose 6-phosphate with a phosphoglucomutase resulting in a alpha-D-glucose-1-phosphate, an isomer of Glucose 1-phosphate, or an isomer of Beta-D-glucose 1-phosphate) interacts with UTP and a hydrogen ion in order to produce a uridine diphosphate glucose. This is followed by the interaction of galactose-1-phosphate with an established amount of uridine diphosphate glucose through a galactose-1-phosphate uridylyltransferase, which in turn output a glucose-1-phosphate and a uridine diphosphate galactose. The glucose -1-phosphate is transformed into a uridine diphosphate glucose through UTP--glucose-1-phosphate uridylyltransferase. The product, uridine diphosphate glucose, can undergo a reversible reaction in which it can be turned into uridine diphosphategalactose through an UDP-glucose 4-epimerase, and so the cycle can keep going as long as more lactose or galactose is imported into the cell.

Pathway: Galactose Degradation/Leloir Pathway (SMP0428724)